Lactobacillus rhamnosus strain Lrh47 (Tjmoutinho/Lactobacillus): genome-scale metabolic model of Lacticaseibacillus rhamnosus
File 47715.280.xml in the GitHub repository Tjmoutinho/Lactobacillus.

The model has 1126 reactions, 1172 metabolites and 627 genes. Metabolites by compartment: cytosol 1067, extracellular 105.
The model file names no subsystems; reactions are grouped by the subsystem or pathway that their identifiers have in BiGG, VMH, KEGG or MetaCyc, so a group may be only a fragment of its pathway.

Subsystems (reactions, genes):
- Reactions with no subsystem: 299, 223
- Transport: 112, 114
- Exchange and demand reactions: 106, 0
- Purine metabolism: 52, 39
- Pyrimidine metabolism: 45, 38
- Glycolysis / Gluconeogenesis: 23, 33
- Glycine, serine and threonine metabolism: 21, 25
- Pentose phosphate pathway: 18, 26
- Pentose and glucuronate interconversions: 17, 18
- Galactose metabolism: 15, 25
- Histidine metabolism: 15, 16
- Amino sugar and nucleotide sugar metabolism: 15, 17
- Porphyrin and chlorophyll metabolism: 14, 3
- Starch and sucrose metabolism: 12, 17
- Arginine and proline metabolism: 12, 8
- Alanine, aspartate and glutamate metabolism: 12, 13
- Fatty acid biosynthesis: 12, 5
- One carbon pool by folate: 11, 7
- Cysteine and methionine metabolism: 10, 15
- Pantothenate and CoA biosynthesis: 10, 6
- Glycerophospholipid metabolism: 10, 9
- Pyruvate metabolism: 10, 20
- Nicotinate and nicotinamide metabolism: 10, 9
- Terpenoid backbone biosynthesis: 9, 10
- Fructose and mannose metabolism: 9, 17
- Ubiquinone and other terpenoid-quinone biosynthesis: 9, 8
- Streptomycin biosynthesis: 8, 9
- Lysine biosynthesis: 8, 6
- Propanoate metabolism: 8, 11
- Glyoxylate and dicarboxylate metabolism: 8, 10
- Peptidoglycan biosynthesis: 7, 5
- Thiamine metabolism: 7, 9
- Naphthalene degradation: 7, 3
- Primary bile acid biosynthesis: 6, 2
- Vitamin B6 metabolism: 6, 4
- Phenylalanine, tyrosine and tryptophan biosynthesis: 6, 7
- Fatty acid elongation: 6, 1
- Inositol phosphate metabolism: 6, 6
- Anthocyanin biosynthesis: 6, 1
- Glutathione metabolism: 5, 6
- Sphingolipid metabolism: 4, 3
- Methane metabolism: 4, 9
- Atrazine degradation: 4, 2
- Retinol metabolism: 4, 3
- Valine, leucine and isoleucine degradation: 4, 2
- Folate biosynthesis: 4, 2
- Tryptophan metabolism: 4, 3
- Phenylalanine metabolism: 3, 6
- Citrate cycle (TCA cycle): 3, 2
- Glycerolipid metabolism: 3, 5
- Ascorbate and aldarate metabolism: 3, 4
- Taurine and hypotaurine metabolism: 3, 4
- Geraniol degradation: 3, 1
- Riboflavin metabolism: 3, 2
- Carbon fixation in photosynthetic organisms: 3, 6
- Chloroalkane and chloroalkene degradation: 3, 3
- Drug metabolism - cytochrome P450: 3, 2
- Butanoate metabolism: 3, 3
- D-Glutamine and D-glutamate metabolism: 3, 3
- Limonene and pinene degradation: 2, 1
- glycerol-3-phosphate to cytochrome bo oxidase electron transfer: 2, 1
- beta-Alanine metabolism: 2, 3
- Fatty Acid Degradation: 2, 3
- Steroid biosynthesis: 2, 1
- Arachidonic acid metabolism: 2, 1
- Ether lipid metabolism: 2, 1
- Polycyclic aromatic hydrocarbon degradation: 2, 1
- Lysine degradation: 2, 1
- D-Alanine metabolism: 2, 2
- Carotenoid biosynthesis: 2, 2
- Glycosphingolipid biosynthesis - ganglio series: 2, 2
- Benzoate degradation: 2, 2
- long-chain fatty acid activation: 2, 1
- Drug metabolism - other enzymes: 2, 2
- Tyrosine metabolism: 2, 4
- superpathway of chorismate metabolism: 2, 0
- glycine betaine biosynthesis IV (from glycine): 2, 0
- S-adenosyl-L-methionine cycle I: 1, 1
- superpathway of purines degradation in plants: 1, 1
- superpathway of (Kdo)2-lipid A biosynthesis: 1, 1
- (aminomethyl)phosphonate degradation: 1, 1
- Phosphonate and phosphinate metabolism: 1, 1
- 2-deoxy-D-glucose 6-phosphate degradation: 1, 1
- pyruvate fermentation to opines: 1, 1
- fructan biosynthesis: 1, 2
- glycerol degradation I: 1, 2
- citrate lyase activation: 1, 1
- Clavulanic acid biosynthesis: 1, 1
- Aminobenzoate degradation: 1, 1
- Synthesis and degradation of ketone bodies: 1, 1
- Lipoic acid metabolism: 1, 1
- succinoglycan biosynthesis: 1, 3
- Selenocompound metabolism: 1, 2
- Flavone and flavonol biosynthesis: 1, 1
- rubber biosynthesis: 1, 1
- Nitrogen metabolism: 1, 1
- sophoraflavanone G biosynthesis: 1, 1
- glycerol degradation V: 1, 3
- heterolactic fermentation: 1, 2
- ATP biosynthesis: 1, 5
- Lipopolysaccharide biosynthesis: 1, 1
- superpathway of methylglyoxal degradation: 1, 3
- aerobic respiration I (cytochrome c): 1, 1
- dibenzothiophene desulfurization: 1, 3
- lactose degradation II: 1, 1
- Cyanoamino acid metabolism: 1, 1
- ophiobolin F biosynthesis: 1, 3
- Metabolism of xenobiotics by cytochrome P450: 1, 2
- vicianin bioactivation: 1, 3
- L-lysine biosynthesis V: 1, 1
- superpathway of cytosolic glycolysis (plants), pyruvate dehydrogenase and TCA cycle: 1, 1
- Styrene degradation: 1, 1
- C5-Branched dibasic acid metabolism: 1, 1
- sedoheptulose bisphosphate bypass: 1, 2
- pentose phosphate pathway (oxidative branch) I: 1, 1
- 2'-deoxymugineic acid phytosiderophore biosynthesis: 1, 2
- superpathway of pentose and pentitol degradation: 1, 1
- L-leucine degradation I: 1, 0
- enterobacterial common antigen biosynthesis: 1, 0
- poly(ribitol phosphate) wall teichoic acid biosynthesis I (B. subtilis): 1, 0
- L-isoleucine degradation I: 1, 0

Biomass reaction GramPositiveBiomass auto biomass: 41.2914 ATP + 0.00793966 NAD + 0.00793966 NADP + 0.00793966 CoA + 0.00793966 FAD + 0.00793966 Pyridoxal phosphate + 0.00793966 S-Adenosyl-L-methionine + 0.261005 L-Glutamate + 0.00793966 Heme + 0.00793966 Mn2+ + 0.409331 Glycine + 0.00793966 Zn2+ + 0.267561 L-Alanine + 0.0424026 GTP + 0.323695 L-Lysine + 0.148326 L-Aspartate + 0.00793966 GSH + 0.00793966 Sulfate + 0.193398 L-Arginine + 0.0261242 CTP + 0.261005 L-Glutamine + 0.216753 L-Serine + 0.00793966 TPP + 0.00793966 Cu2+ + 0.113498 L-Methionine + 0.0282247 UTP + 0.00793966 Ca2+ + 0.0544956 L-Tryptophan + 0.176189 L-Phenylalanine + 41.257 H+ + 0.11104 L-Tyrosine + 0.056954 L-Cysteine + 0.00793966 Tetrahydrofolate + 0.00793966 Cl- + 0.34746 L-Leucine + 0.0143401 dATP + 0.00793966 Putrescine + 0.0819482 L-Histidine + 0.161028 L-Proline + 0.148326 L-Asparagine + 0.00793966 Co2+ + 0.307716 L-Valine + 0.186842 L-Threonine + 0.00793966 Calomide + 0.00793966 10-Formyltetrahydrofolate + 0.00793966 K+ + 0.00793966 Riboflavin + 0.0125342 dGTP + 0.00793966 Mg + 0.00793966 Spermidine + 0.270429 L-Isoleucine + 0.00793966 5-Methyltetrahydrofolate + 0.0125342 dCTP + 0.0143401 TTP + 0.00793966 Siroheme + 0.00180606 Bactoprenyl diphosphate + 0.00793966 Fe2+ + 0.00793966 fe3 + 0.00180606 tcam + 0.00793966 ACP + 0.00793966 2-Demethylmenaquinone 8 + 0.00793966 Menaquinone 8 + 0.00858713 phosphatidylethanolamine dioctadecanoyl + 0.00858713 Phosphatidylglycerol dioctadecanoyl + 0.00793966 Ubiquinone-8 + 0.00180606 Peptidoglycan polymer (n subunits) + 0.00180606 glycerol teichoic acid (n=45), linked, unsubstituted + 0.00180606 glycerol teichoic acid (n=45), linked, D-ala substituted + 0.00180606 glycerol teichoic acid (n=45), linked, glucose substituted + 0.00858713 Diisoheptadecanoylphosphatidylethanolamine + 0.00858713 Dianteisoheptadecanoylphosphatidylethanolamine + 0.00858713 Diisoheptadecanoylphosphatidylglycerol + 0.00858713 Dianteisoheptadecanoylphosphatidylglycerol + 0.00180606 Stearoyllipoteichoic acid (n=24), linked, unsubstituted + 0.00180606 Isoheptadecanoyllipoteichoic acid (n=24), linked, unsubstituted + 0.00180606 Anteisoheptadecanoyllipoteichoic acid (n=24), linked, unsubstituted + 0.00180606 Stearoyllipoteichoic acid (n=24), linked, glucose substituted + 0.00180606 Isoheptadecanoyllipoteichoic acid (n=24), linked, glucose substituted + 0.00180606 Anteisoheptadecanoyllipoteichoic acid (n=24), linked, glucose substituted + 0.00180606 Stearoyllipoteichoic acid (n=24), linked, N-acetyl-D-glucosamine + 0.00180606 Isoheptadecanoyllipoteichoic acid (n=24), linked, N-acetyl-D-glucosamine + 0.00180606 Anteisoheptadecanoyllipoteichoic acid (n=24), linked, N-acetyl-D-glucosamine + 0.00180606 Stearoyllipoteichoic acid (n=24), linked, D-alanine substituted + 0.00180606 Isoheptadecanoyllipoteichoic acid (n=24), linked, D-alanine substituted + 0.00180606 Anteisoheptadecanoyllipoteichoic acid (n=24), linked, D-alanine substituted + 0.00858713 Stearoylcardiolipin (B. subtilis) + 0.00858713 Isoheptadecanoylcardiolipin (B. subtilis) + 0.00858713 Anteisoheptadecanoylcardiolipin (B. subtilis) + Protein biosynthesis + DNA replication + RNA transcription => 45.354 H2O + 41.257 ADP + 41.2491 Phosphate + 0.184895 PPi + 0.00793966 Dimethylbenzimidazole + 0.00793966 Cobinamide + Biomass + 0.00793966 apo-ACP + 0.00722423 Peptidoglycan polymer (n-1 subunits)